target_model_Cluster23_nrps_t1pks_lantipeptide (kaist-sbml/gem): Purine and Pyrimidine Biosynthesis
Organism: an organism or community that the file does not name
21 reactions and 24 genes.

- GTP + IMP + L-Aspartate -> N6-(1,2-Dicarboxyethyl)-AMP + Phosphate + GDP + 2 H+ in the cytoplasm. adenylosuccinate synthase (EC 6.3.4.4), encoded by XNR_RS15935.
- N6-(1,2-Dicarboxyethyl)-AMP <-> Fumarate + AMP in the cytoplasm. adenylsuccinate lyase (EC 4.3.2.2), encoded by XNR_RS27530.
- (S)-2-[5-Amino-1-(5-phospho-D-ribosyl)imidazole-4-carboxamido]succinate <-> Fumarate + 5-Amino-1-(5-Phospho-D-ribosyl)imidazole-4-carboxamide in the cytoplasm. adenylosuccinate lyase (EC 4.3.2.2), encoded by XNR_RS27530.
- 10-Formyltetrahydrofolate + 5-Amino-1-(5-Phospho-D-ribosyl)imidazole-4-carboxamide <-> 5-Formamido-1-(5-phospho-D-ribosyl)imidazole-4-carboxamide + 5,6,7,8-Tetrahydrofolate in the cytoplasm. phosphoribosylaminoimidazolecarboxamide formyltransferase (EC 2.1.2.3), encoded by XNR_RS19175.
- IMP + H2O <-> 5-Formamido-1-(5-phospho-D-ribosyl)imidazole-4-carboxamide in the cytoplasm. IMP cyclohydrolase (EC 2.1.2.3, 3.5.4.10), encoded by XNR_RS19175.
- N1-(5-Phospho-D-ribosyl)glycinamide + 10-Formyltetrahydrofolate <-> N2-Formyl-N1-(5-phospho-D-ribosyl)glycinamide + H+ + 5,6,7,8-Tetrahydrofolate in the cytoplasm. phosphoribosylglycinamide formyltransferase (EC 2.1.2.2), encoded by XNR_RS19170.
- ATP + L-Glutamine + N2-Formyl-N1-(5-phospho-D-ribosyl)glycinamide + H2O -> 2-(Formamido)-N1-(5-phospho-D-ribosyl)acetamidine + Phosphate + L-Glutamate + H+ + ADP in the cytoplasm. phosphoribosylformylglycinamidine synthase (EC 6.3.5.3), encoded by XNR_RS14110 and XNR_RS14105 and XNR_RS14100.
- ATP + 2-(Formamido)-N1-(5-phospho-D-ribosyl)acetamidine -> ADP + Phosphate + 2 H+ + 5-amino-1-(5-phospho-D-ribosyl)imidazole in the cytoplasm. phosphoribosylaminoimidazole synthase (EC 6.3.3.1), encoded by XNR_RS14085.
- 5-amino-1-(5-phospho-D-ribosyl)imidazole + CO2 <-> H+ + 5-amino-1-(5-phospho-D-ribosyl)imidazole-4-carboxylate in the cytoplasm. phosphoribosylaminoimidazole carboxylase (EC 4.1.1.21), encoded by XNR_RS09715 and XNR_RS09720.
- ATP + 5-amino-1-(5-phospho-D-ribosyl)imidazole-4-carboxylate + L-Aspartate -> ADP + Phosphate + H+ + (S)-2-[5-Amino-1-(5-phospho-D-ribosyl)imidazole-4-carboxamido]succinate in the cytoplasm. phosphoribosylaminoimidazolesuccinocarboxamide synthase (EC 6.3.2.6), encoded by XNR_RS14155.
- L-Aspartate + Carbamoyl phosphate -> H+ + Phosphate + N-Carbamoyl-L-aspartate in the cytoplasm. aspartate carbamoyltransferase (EC 2.1.3.2), encoded by XNR_RS26590.
- H2O + (S)-Dihydroorotate <-> H+ + N-Carbamoyl-L-aspartate in the cytoplasm. dihydroorotase (EC 3.5.2.3), encoded by XNR_RS26595 or XNR_RS02780.
- ATP + Ammonium + UTP -> ADP + CTP + Phosphate + 2 H+ in the cytoplasm. CTP synthase (NH3) (EC 6.3.4.2), encoded by XNR_RS25005.
- ATP + UTP + H2O + L-Glutamine -> ADP + CTP + L-Glutamate + Phosphate + 2 H+ in the cytoplasm. CTP synthase (glutamine) (EC 6.3.4.2), encoded by XNR_RS25005.
- Menaquinone 9 + (S)-Dihydroorotate -> Menaquinol 9 + Orotate in the cytoplasm. dihydroorotic acid (menaquinone-9), encoded by XNR_RS26615.
- Orotidine 5'-phosphate + Diphosphate <-> Orotate + 5-Phospho-alpha-D-ribose 1-diphosphate in the cytoplasm. orotate phosphoribosyltransferase (EC 2.4.2.10), encoded by XNR_RS15855.
- L-Glutamine + 5-Phospho-alpha-D-ribose 1-diphosphate + H2O -> L-Glutamate + Diphosphate + 5-Phospho-beta-D-ribosylamine in the cytoplasm. glutamine phosphoribosyldiphosphate amidotransferase (EC 2.4.2.14), encoded by XNR_RS14090.
- ATP + Glycine + 5-Phospho-beta-D-ribosylamine <-> ADP + Phosphate + H+ + N1-(5-Phospho-D-ribosyl)glycinamide in the cytoplasm. phosphoribosylglycinamide synthase (EC 6.3.4.13), encoded by XNR_RS14170.
- NAD+ + H2O + IMP -> NADH + H+ + Xanthosine 5'-phosphate in the cytoplasm. IMP dehydrogenase (EC 1.1.1.205), encoded by (XNR_RS18860 and XNR_RS26735 and XNR_RS18865) or XNR_RS18860 or XNR_RS26735.
- ATP + L-Glutamine + H2O + Xanthosine 5'-phosphate -> L-Glutamate + AMP + GMP + 2 H+ + Diphosphate in the cytoplasm. GMP synthase (EC 6.3.5.2), encoded by XNR_RS18930.
- H+ + Orotidine 5'-phosphate -> CO2 + UMP in the cytoplasm. orotidine-5'-phosphate decarboxylase (EC 4.1.1.23), encoded by XNR_RS26620.